Zeatin biosynthesis in Streptococcus pneumoniae (strain Taiwan19F-14)
Subsystem of Path2Models BMID000000141024, a genome-scale metabolic model of Streptococcus pneumoniae (strain Taiwan19F-14). It holds 1 reaction and 1 gene.
The model assigns no subsystems; reactions are grouped by the KEGG pathway of their KEGG reaction, so a group may be only a fragment of its pathway. Arrows are two-way because the pipeline did not curate directions.

1. delta2-isopentenyl-diphosphate:tRNA isopentenyltransferase (MNXR59223_i), EC 2.5.1.75, 2.5.1.8
   Dimethylallyl diphosphate + polynucleotide ⇌ diphosphate(3-) + tRNA containing 6-isopentenyladenosine  (intracellular)
   Genes: SPT_0695